Cardiolipin Biosynthesis CL(12:0/13:0/17:0/24:0) (SMP0263956)

Organism: Mus musculus
Category: Metabolite Pathway / Metabolic

Description
Cardiolipin (CL) is an important component of the inner mitochondrial membrane where it constitutes about 20% of the total lipid composition. It is essential for the optimal function of numerous enzymes that are involved in mitochondrial energy metabolism (Wikipedia). Cardiolipin biosynthesis occurs mainly in the mitochondria, but there also exists an alternative synthesis route for CDP-diacylglycerol that takes place in the endoplasmic reticulum. This second route may supplement this pathway. All membrane-localized enzymes are coloured dark green in the image. First, dihydroxyacetone phosphate (or glycerone phosphate) from glycolysis is used by the cytosolic enzyme glycerol-3-phosphate dehydrogenase [NAD(+)] to synthesize sn-glycerol 3-phosphate. Second, the mitochondrial outer membrane enzyme glycerol-3-phosphate acyltransferase esterifies an acyl-group to the sn-1 position of sn-glycerol 3-phosphate to form 1-acyl-sn-glycerol 3-phosphate (lysophosphatidic acid or LPA). Third, the enzyme 1-acyl-sn-glycerol-3-phosphate acyltransferase converts LPA into phosphatidic acid (PA or 1,2-diacyl-sn-glycerol 3-phosphate) by esterifying an acyl-group to the sn-2 position of the glycerol backbone. PA is then transferred to the inner mitochondrial membrane to continue cardiolipin synthesis. Fourth, magnesium-dependent phosphatidate cytidylyltransferase catalyzes the conversion of PA into CDP-diacylglycerol. Fifth, CDP-diacylglycerol--glycerol-3-phosphate 3-phosphatidyltransferase synthesizes phosphatidylglycerophosphate (PGP). Sixth, phosphatidylglycerophosphatase and protein-tyrosine phosphatase dephosphorylates PGP to form phosphatidylglycerol (PG). Last, cardiolipin synthase catalyzes the synthesis of cardiolipin by transferring a phosphatidyl group from a second CDP-diacylglycerol to PG. It requires a divalent metal cation cofactor.

References
PMID 3027100, PMID 3755721, PMID 3015943, PMID 1721057, PMID 16682971, PMID 16141072